The Consensus Genome-Scale Metabolic Model of Yeast (hongzhonglu/digital_cell_course): Transport [c, e]
Organism: Saccharomyces cerevisiae S288C
195 reactions and 86 genes.

reaction | equation | compartment | EC | gene rule | PMID
r_0227: ATPase, cytosolic | ATP [cytoplasm] + H2O [cytoplasm] => ADP [cytoplasm] + H+ [extracellular] + phosphate [cytoplasm] | several | 3.6.1.5, 3.6.3.6 | (PMP1 and PMP2 and PMA1) or (PMP1 and PMP2 and PMA2) or YND1 | 10409709
r_1097: (R,R)-butanediol transport | (R,R)-2,3-butanediol [cytoplasm] <=> (R,R)-2,3-butanediol [extracellular] | several | - | - | 10938079
r_1098: 2-methylbutyl transport | 2-methylbutyl acetate [cytoplasm] => 2-methylbutyl acetate [extracellular] | several | - | - | 10653746
r_1103: 5-formyltetrahydrofolic acid transport | 5-formyltetrahydrofolic acid [extracellular] <=> 5-formyltetrahydrofolic acid [cytoplasm] | several | - | - | 8573145
r_1107: acetic ester transport | ethyl acetate [cytoplasm] => ethyl acetate [extracellular] | several | - | - | 10653746
r_1108: adenine transport | adenine [extracellular] + H+ [extracellular] => adenine [cytoplasm] + H+ [cytoplasm] | several | - | FCY2 or FCY21 or FCY22 | -
r_1115: ammonia transport | ammonium [extracellular] <=> ammonium [cytoplasm] | several | - | ATO3 or MEP1 or MEP2 or MEP3 | 12966084
r_1133: cytosine transport | cytosine [extracellular] + H+ [extracellular] => cytosine [cytoplasm] + H+ [cytoplasm] | several | - | FCY2 or FCY21 or FCY22 or TPN1 | -
r_1135: D-galactose transport | D-galactose [extracellular] + H+ [extracellular] => D-galactose [cytoplasm] + H+ [cytoplasm] | several | - | HXT10 or HXT9 or GAL2 or HXT14 or HXT11 | -
r_1164: folic acid transport | folate [extracellular] <=> folate [cytoplasm] | several | - | - | 15215118
r_1166: glucose transport | D-glucose [extracellular] => D-glucose [cytoplasm] | several | - | HXT15 or MPH2 or HXT7 or HXT6 or HXT3 or STL1 or HXT13 or HXT10 or HXT4 or HXT1 or HXT5 or HXT8 or HXT9 or HXT16 or MPH3 or GAL2 or HXT2 or HXT17 or HXT11 or CIN10 | 10618490
r_1171: glycerol transport | glycerol [extracellular] + H+ [extracellular] => glycerol [cytoplasm] + H+ [cytoplasm] | several | - | STL1 or GUP1 or GUP2 | 15703210, 21623372
r_1173: glycine transport | H+ [extracellular] + L-glycine [extracellular] <=> H+ [cytoplasm] + L-glycine [cytoplasm] | several | - | AGP1 or GAP1 or TAT2 or PUT4 or DIP5 | 9573211
r_1176: guanine transport | guanine [extracellular] + H+ [extracellular] <=> guanine [cytoplasm] + H+ [cytoplasm] | several | - | FCY2 or FCY21 or FCY22 | -
r_1177: inositol transport | H+ [extracellular] + myo-inositol [extracellular] => H+ [cytoplasm] + myo-inositol [cytoplasm] | several | - | ITR1 or ITR2 | -
r_1178: iron (II) transport | iron(2+) [extracellular] => iron(2+) [cytoplasm] | several | - | FET4 or FET3 | 9115232
r_1180: isoamyl acetate transport | isoamyl acetate [cytoplasm] => isoamyl acetate [extracellular] | several | - | - | 10653746
r_1181: isobutyl acetate transport | isobutyl acetate [cytoplasm] => isobutyl acetate [extracellular] | several | - | - | 10653746
r_1183: L-alanine transport | H+ [extracellular] + L-alanine [extracellular] <=> H+ [cytoplasm] + L-alanine [cytoplasm] | several | - | AGP1 or GAP1 or PUT4 or DIP5 | 7495881, 9489675
r_1184: L-arganine transport | H+ [extracellular] + L-arginine [extracellular] <=> H+ [cytoplasm] + L-arginine [cytoplasm] | several | - | CAN1 or GAP1 or ALP1 | -
r_1186: L-asparagine transport | H+ [extracellular] + L-asparagine [extracellular] <=> H+ [cytoplasm] + L-asparagine [cytoplasm] | several | - | AGP1 or GNP1 or GAP1 or DIP5 | 8660458
r_1191: L-carnitine transport | (R)-carnitine [extracellular] <=> (R)-carnitine [cytoplasm] | several | - | AGP2 | -
r_1192: L-cystine transport | H+ [extracellular] + L-cysteine [extracellular] <=> H+ [cytoplasm] + L-cysteine [cytoplasm] | several | - | BAP2 or TAT1 or AGP1 or BAP3 or GNP1 or GAP1 or TAT2 | 9573211
r_1196: L-glutamate transport | H+ [extracellular] + L-glutamate [extracellular] <=> H+ [cytoplasm] + L-glutamate [cytoplasm] | several | - | AGP1 or AGP3 or GAP1 or DIP5 | -
r_1199: L-glutamine transport | H+ [extracellular] + L-glutamine [extracellular] <=> H+ [cytoplasm] + L-glutamine [cytoplasm] | several | - | AGP1 or GNP1 or GAP1 or DIP5 | -
r_1201: L-histidine transport | H+ [extracellular] + L-histidine [extracellular] <=> H+ [cytoplasm] + L-histidine [cytoplasm] | several | - | TAT1 or HIP1 or GAP1 | -
r_1205: L-isoleucine transport | H+ [extracellular] + L-isoleucine [extracellular] <=> H+ [cytoplasm] + L-isoleucine [cytoplasm] | several | - | BAP2 or TAT1 or AGP1 or BAP3 or GAP1 | -
r_1211: L-leucine transport | H+ [extracellular] + L-leucine [extracellular] <=> H+ [cytoplasm] + L-leucine [cytoplasm] | several | - | BAP2 or TAT1 or AGP1 or BAP3 or GNP1 or GAP1 | -
r_1213: L-lysine transport | H+ [extracellular] + L-lysine [extracellular] <=> H+ [cytoplasm] + L-lysine [cytoplasm] | several | - | GAP1 or LYP1 | -
r_1214: L-methionine transport | H+ [extracellular] + L-methionine [extracellular] <=> H+ [cytoplasm] + L-methionine [cytoplasm] | several | - | BAP2 or AGP1 or BAP3 or GNP1 or MUP1 or MUP3 or GAP1 | -
r_1215: L-phenylalanine transport | H+ [extracellular] + L-phenylalanine [extracellular] <=> H+ [cytoplasm] + L-phenylalanine [cytoplasm] | several | - | BAP2 or AGP1 or BAP3 or GAP1 or TAT2 | -
r_1217: L-serine transport | H+ [extracellular] + L-serine [extracellular] <=> H+ [cytoplasm] + L-serine [cytoplasm] | several | - | AGP1 or GNP1 or AGP3 or GAP1 or DIP5 or TMS1 | -
r_1218: L-threonine transport | H+ [extracellular] + L-threonine [extracellular] <=> H+ [cytoplasm] + L-threonine [cytoplasm] | several | - | AGP1 or GNP1 or GAP1 | 9489675
r_1219: L-tryptophan transport | H+ [extracellular] + L-tryptophan [extracellular] <=> H+ [cytoplasm] + L-tryptophan [cytoplasm] | several | - | BAP2 or TAT1 or BAP3 or GAP1 or TAT2 | 9573211
r_1223: L-tyrosine transport | H+ [extracellular] + L-tyrosine [extracellular] <=> H+ [cytoplasm] + L-tyrosine [cytoplasm] | several | - | BAP2 or TAT1 or AGP1 or BAP3 or GAP1 or TAT2 | -
r_1224: L-valine transport | H+ [extracellular] + L-valine [extracellular] <=> H+ [cytoplasm] + L-valine [cytoplasm] | several | - | BAP2 or TAT1 or AGP1 or BAP3 or GAP1 | -
r_1243: phenethyl acetate transport | phenethyl acetate [cytoplasm] => phenethyl acetate [extracellular] | several | - | - | 10653746
r_1244: phosphate transport | H+ [extracellular] + phosphate [extracellular] <=> H+ [cytoplasm] + phosphate [cytoplasm] | several | - | PHO89 or PHO87 or PHO90 or PHO84 or PHO91 | -
r_1249: potassium transport | H+ [extracellular] + potassium [extracellular] <=> H+ [cytoplasm] + potassium [cytoplasm] | several | - | NHX1 or TRK1 | 3043197
r_1258: sodium proton antiporter | H+ [extracellular] + sodium [cytoplasm] <=> H+ [cytoplasm] + sodium [extracellular] | several | - | NHX1 or NHA1 | -
r_1260: spermidine transport | H+ [cytoplasm] + spermidine [extracellular] <=> H+ [extracellular] + spermidine [cytoplasm] | several | - | AGP2 or DUR3 or GAP1 or TPO1 or TPO4 or SAM3 | 17218313, 9920864
r_1266: sulfate uniport | sulphate [extracellular] => sulphate [cytoplasm] | several | - | SUL1 or SUL2 | -
r_1268: taurine transport | taurine [cytoplasm] <=> taurine [extracellular] | several | - | - | 8293962
r_1277: water diffusion | H2O [extracellular] <=> H2O [cytoplasm] | several | - | AQY2 or AQY1 | 9765289
r_1573: 2-isopropylmalate transport | 2-isopropylmalate [cytoplasm] <=> 2-isopropylmalate [extracellular] | several | - | - | -
r_1575: 2-methyl-1-butanol transport | 2-methylbutanol [cytoplasm] <=> 2-methylbutanol [extracellular] | several | - | - | -
r_1578: 2-methylbutanal transport | 2-methylbutanal [cytoplasm] <=> 2-methylbutanal [extracellular] | several | - | - | -
r_1582: 2-methylpropanal transport | isobutyraldehyde [cytoplasm] <=> isobutyraldehyde [extracellular] | several | - | - | -
r_1590: 2-phenylethanol transport | 2-phenylethanol [extracellular] <=> 2-phenylethanol [cytoplasm] | several | - | - | -
r_1597: 3-methyl-oxopentanoate trasport | (S)-3-methyl-2-oxopentanoate [extracellular] <=> (S)-3-methyl-2-oxopentanoate [cytoplasm] | several | - | - | -
r_1599: 3-methylbutanal transport | 3-methylbutanal [cytoplasm] <=> 3-methylbutanal [extracellular] | several | - | - | -
r_1605: 4-aminobenzoate transport | 4-aminobenzoate [cytoplasm] <=> 4-aminobenzoate [extracellular] | several | - | - | -
r_1628: 7,8-diaminononanoate transport | 7,8-diaminononanoate [extracellular] <=> 7,8-diaminononanoate [cytoplasm] | several | - | - | -
r_1633: acetaldehyde transport | acetaldehyde [extracellular] <=> acetaldehyde [cytoplasm] | several | - | - | -
r_1686: citrate transport | citrate [extracellular] <=> citrate [cytoplasm] | several | - | - | -
r_1697: CO2 transport | CO2 [cytoplasm] <=> CO2 [extracellular] | several | - | - | -
r_1713: D-glucosamine 6-phosphate uniport | alpha-D-glucosamine 6-phosphate [extracellular] <=> alpha-D-glucosamine 6-phosphate [cytoplasm] | several | - | - | -
r_1728: deoxyadenosine transport | 2'-deoxyadenosine [extracellular] => 2'-deoxyadenosine [cytoplasm] | several | - | - | -
r_1731: deoxycytidine transport | deoxycytidine [extracellular] => deoxycytidine [cytoplasm] | several | - | - | -
r_1732: deoxyguanosine transport | 2'-deoxyguanosine [extracellular] => 2'-deoxyguanosine [cytoplasm] | several | - | - | -
r_1733: deoxyinosine transport | 2'-deoxyinosine [extracellular] => 2'-deoxyinosine [cytoplasm] | several | - | - | -
r_1750: dTTP uniport | dTTP [extracellular] <=> dTTP [cytoplasm] | several | - | - | -
r_1762: ethanol transport | ethanol [cytoplasm] <=> ethanol [extracellular] | several | - | - | -
r_1777: myristate (n-C14:0) transport | myristate [extracellular] <=> myristate [cytoplasm] | several | - | - | -
r_1796: formate transport | fumarate [extracellular] <=> fumarate [cytoplasm] | several | - | - | -
r_1813: glycoaldehyde transport | glycolaldehyde [extracellular] <=> glycolaldehyde [cytoplasm] | several | - | - | -
r_1823: guanosine transport | guanosine [extracellular] => guanosine [cytoplasm] | several | - | - | -
r_1824: H+ diffusion | H+ [extracellular] => H+ [cytoplasm] | several | - | - | -
r_1842: hypoxanthine transport | hypoxanthine [extracellular] <=> hypoxanthine [cytoplasm] | several | - | - | -
r_1845: indole-3-acetaldehyde transport | indol-3-ylacetaldehyde [cytoplasm] <=> indol-3-ylacetaldehyde [extracellular] | several | - | - | -
r_1848: inosine transport | inosine [extracellular] => inosine [cytoplasm] | several | - | - | -
r_1863: isoamyl alcohol transport | isoamylol [cytoplasm] <=> isoamylol [extracellular] | several | - | - | -
r_1868: isobutyl alcohol transport | isobutanol [cytoplasm] <=> isobutanol [extracellular] | several | - | - | -
r_1876: L-arabinitol transport | L-arabinitol [extracellular] <=> L-arabinitol [cytoplasm] | several | - | - | -
r_1895: L-homoserine transport | L-homoserine [extracellular] <=> L-homoserine [cytoplasm] | several | - | - | -
r_1901: L-malate transport | (S)-malate [extracellular] <=> (S)-malate [cytoplasm] | several | - | - | -
r_1652: alpha-ketoglutarate/malate transporter | (S)-malate [extracellular] + 2-oxoglutarate [cytoplasm] <=> (S)-malate [cytoplasm] + 2-oxoglutarate [extracellular] | several | - | - | -
r_1588: 2-oxoglutarate transport | 2-oxoglutarate [extracellular] <=> 2-oxoglutarate [cytoplasm] | several | - | - | -
r_1972: NMN transport | NMN [extracellular] => NMN [cytoplasm] | several | - | - | -
r_1979: O2 transport | oxygen [extracellular] <=> oxygen [cytoplasm] | several | - | - | -
r_1988: oxaloacetate transport | oxaloacetate [cytoplasm] <=> oxaloacetate [extracellular] | several | - | - | -
r_1998: PAP uniport | adenosine 3',5'-bismonophosphate [extracellular] <=> adenosine 3',5'-bismonophosphate [cytoplasm] | several | - | - | -
r_2002: phenylacetaldehyde transport | phenylacetaldehyde [cytoplasm] <=> phenylacetaldehyde [extracellular] | several | - | - | -
r_2057: succinate transport | succinate [extracellular] <=> succinate [cytoplasm] | several | - | - | -
r_2075: thymidine transport | thymidine [extracellular] <=> thymidine [cytoplasm] | several | - | - | -
r_2084: tryptophol transport | tryptophol [cytoplasm] <=> tryptophol [extracellular] | several | - | - | -
r_2101: xanthine transport | 9H-xanthine [extracellular] <=> 9H-xanthine [cytoplasm] | several | - | - | -
r_2103: xanthosine transport | xanthosine [extracellular] => xanthosine [cytoplasm] | several | - | - | -
r_2136: 14-demethyllanosterol transport | 14-demethyllanosterol [extracellular] <=> 14-demethyllanosterol [cytoplasm] | several | - | - | -
r_2139: ergosta-5,7,22,24(28)-tetraen-3beta-ol transport | ergosta-5,7,22,24(28)-tetraen-3beta-ol [extracellular] <=> ergosta-5,7,22,24(28)-tetraen-3beta-ol [cytoplasm] | several | - | - | -
r_2184: octanoate (n-C8:0) transport | octanoate [extracellular] <=> octanoate [cytoplasm] | several | - | - | -
r_2185: decanoate (n-C10:0) transport | decanoate [extracellular] <=> decanoate [cytoplasm] | several | - | - | -
r_4224: Sodium transport ATPase 5 (EC 3.6.3.7) | ATP [cytoplasm] + H2O [cytoplasm] + sodium [cytoplasm] => ADP [cytoplasm] + H+ [cytoplasm] + phosphate [cytoplasm] + sodium [extracellular] | several | 3.6.3.7 | ENA5 or ENA2 or ENA1 | -
r_4225: Broad-range acid phosphatase DET1 (EC 3.1.3.-) (Decreased ergosterol transport protein 1) | ATP [cytoplasm] + H2O [cytoplasm] + sterols [extracellular] <=> ADP [cytoplasm] + H+ [cytoplasm] + phosphate [cytoplasm] + sterols [cytoplasm] | several | 3.1.3.- | DET1 or YOL075C | -
r_4341: glycerol 2-phosphate(2-) transport | glycerol 2-phosphate(2-) [extracellular] <=> glycerol 2-phosphate(2-) [cytoplasm] | several | - | - | -
r_4343: L-Threonine phosphate transport in via proton symport | H+ [extracellular] + O-phospho-L-threonine [extracellular] <=> H+ [cytoplasm] + O-phospho-L-threonine [cytoplasm] | several | - | - | -
r_4346: Guanosine transport via proton symport | H+ [extracellular] + guanosine 2'-monophosphate [extracellular] <=> H+ [cytoplasm] + guanosine 2'-monophosphate [cytoplasm] | several | - | - | -
r_4348: Guanosine transport via proton symport(for 3'-GMP) | H+ [extracellular] + 3'-GMP [extracellular] <=> H+ [cytoplasm] + 3'-GMP [cytoplasm] | several | - | - | -
r_4349: 2-Phosphoglycolate transport in/out via proton symport | H+ [extracellular] + 2-phosphoglycolate [extracellular] <=> H+ [cytoplasm] + 2-phosphoglycolate [cytoplasm] | several | - | - | -
r_4352: cysteamine S-phosphate transport via proton symport | cysteamine S-phosphate [extracellular] <=> cysteamine S-phosphate [cytoplasm] | several | - | - | -
r_4356: 2-aminobutyrate transport | H+ [extracellular] + 2-aminobutanoate [extracellular] <=> H+ [cytoplasm] + 2-aminobutanoate [cytoplasm] | several | - | - | -
r_4358: Uridine 2'-phosphate transport in via proton symport | H+ [extracellular] + uridine 2'-phosphate [extracellular] <=> H+ [cytoplasm] + uridine 2'-phosphate [cytoplasm] | several | - | - | -
r_4360: 3'-UMP transport in via proton symport | H+ [extracellular] + 3'-UMP [extracellular] <=> H+ [cytoplasm] + 3'-UMP [cytoplasm] | several | - | - | -
r_4361: Gly-Met transport via proton symport | H+ [extracellular] + Gly-Met [extracellular] <=> H+ [cytoplasm] + Gly-Met [cytoplasm] | several | - | DAL5 or PTR2 | -
r_4364: N-phosphocreatine transport | H+ [extracellular] + N-phosphocreatine [extracellular] <=> H+ [cytoplasm] + N-phosphocreatine [cytoplasm] | several | - | - | -
r_4365: creatinine transport | H+ [extracellular] + creatinine [extracellular] <=> H+ [cytoplasm] + creatinine [cytoplasm] | several | - | - | -
r_4367: L-arginine phosphate transport in/out via proton symport | H+ [extracellular] + N(omega)-phospho-L-arginine [extracellular] <=> H+ [cytoplasm] + N(omega)-phospho-L-arginine [cytoplasm] | several | - | - | -
r_4369: Tripolyphosphate transport in via proton symport | H+ [extracellular] + triphosphate [extracellular] <=> H+ [cytoplasm] + triphosphate [cytoplasm] | several | - | - | -
r_4371: Cytidine- 2'- Monophosphate transport in via proton symport | H+ [extracellular] + cytidine 2'-phosphate [extracellular] <=> H+ [cytoplasm] + cytidine 2'-phosphate [cytoplasm] | several | - | - | -
r_4373: 2',3'-Cyclic UMP transport in via proton symport | H+ [extracellular] + 2',3'-cyclic UMP [extracellular] <=> H+ [cytoplasm] + 2',3'-cyclic UMP [cytoplasm] | several | - | - | -
r_4375: 3-Sulfino-L-alanine transport via proton antiport | H+ [extracellular] + 3-sulfino-L-alanine [extracellular] <=> H+ [cytoplasm] + 3-sulfino-L-alanine [cytoplasm] | several | - | - | -
r_4377: 3AMP transport via diffusion (extracellular to periplasm) | 3'-AMP [extracellular] <=> 3'-AMP [cytoplasm] | several | - | - | -
r_4379: Palatinose transport in via proton symport | H+ [extracellular] + 6-O-alpha-D-glucopyranosyl-D-fructofuranose [extracellular] <=> H+ [cytoplasm] + 6-O-alpha-D-glucopyranosyl-D-fructofuranose [cytoplasm] | several | - | - | -
r_4381: Acetylcysteine transport via proton symport | H+ [extracellular] + N-acetyl-L-cysteine [extracellular] <=> H+ [cytoplasm] + N-acetyl-L-cysteine [cytoplasm] | several | - | - | -
r_4383: etrathionate transport via diffusion | tetrathionate [extracellular] <=> tetrathionate [cytoplasm] | several | - | - | -
r_4385: 5-Dehydro-D-gluconate transport via proton symport | H+ [extracellular] + 5-dehydro-D-gluconate [extracellular] <=> H+ [cytoplasm] + 5-dehydro-D-gluconate [cytoplasm] | several | - | - | -
r_4387: ala-L-asp-L transport via proton symport | H+ [extracellular] + Ala-Asp [extracellular] <=> H+ [cytoplasm] + Ala-Asp [cytoplasm] | several | - | DAL5 or PTR2 | -
r_4389: 2',3'-Cyclic CMP transport in via proton symport | H+ [extracellular] + 2',3'-cyclic CMP [extracellular] <=> H+ [cytoplasm] + 2',3'-cyclic CMP [cytoplasm] | several | - | - | -
r_4391: Methanol diffusion | methanol [cytoplasm] => methanol [extracellular] | several | - | - | -
r_4392: alpha-Methyl-D-glucoside transport via proton symport | H+ [extracellular] + methyl alpha-D-glucopyranoside [extracellular] <=> H+ [cytoplasm] + methyl alpha-D-glucopyranoside [cytoplasm] | several | - | - | -
r_4398: Ala-Gln transport via proton symport | H+ [extracellular] + Ala-Gln [extracellular] <=> H+ [cytoplasm] + Ala-Gln [cytoplasm] | several | - | DAL5 or PTR2 | -
r_4402: Ala-Thr transport via proton symport (extracellular to cytosol) | H+ [extracellular] + Ala-Thr [extracellular] <=> H+ [cytoplasm] + Ala-Thr [cytoplasm] | several | - | DAL5 or PTR2 | -
r_4404: Gly-Asn transport via proton symport (extracellular to cytosol) | H+ [extracellular] + Gly-Asn [extracellular] <=> H+ [cytoplasm] + Gly-Asn [cytoplasm] | several | - | DAL5 or PTR2 | -
r_4405: glycerol 1-phosphate transport | glycerol 1-phosphate [extracellular] <=> glycerol 1-phosphate [cytoplasm] | several | - | - | -
r_4406: D-O-Phosphoserine transport in/out via proton symport | H+ [extracellular] + O-phosphonatooxy-D-serine(2-) [extracellular] <=> H+ [cytoplasm] + O-phosphonatooxy-D-serine(2-) [cytoplasm] | several | - | - | -
r_4408: L-alanyl-L-glutamate transport in via proton symport | H+ [extracellular] + Ala-Glu [extracellular] <=> H+ [cytoplasm] + Ala-Glu [cytoplasm] | several | - | DAL5 or PTR2 | -
r_4419: L-Cysteate transport via proton symport | H+ [extracellular] + L-cysteate [extracellular] <=> H+ [cytoplasm] + L-cysteate [cytoplasm] | several | - | - | -
r_4421: 2-Hydroxyethanesulfonate transport via proton symport | H+ [extracellular] + 2-hydroxyethane-1-sulfonate [extracellular] <=> H+ [cytoplasm] + 2-hydroxyethane-1-sulfonate [cytoplasm] | several | - | - | -
r_4422: 3-Oxalomalate transport via proton symport | H+ [extracellular] + 3-oxalomalate(3-) [extracellular] <=> H+ [cytoplasm] + 3-oxalomalate(3-) [cytoplasm] | several | - | - | -
r_4424: Gly-Gln transport via proton symport | H+ [extracellular] + Gly-Gln [extracellular] <=> H+ [cytoplasm] + Gly-Gln [cytoplasm] | several | - | DAL5 or PTR2 | -
r_4427: N-Acetylmethionine transport via proton symport | H+ [extracellular] + N(alpha)-acetyl-L-methionine [extracellular] <=> H+ [cytoplasm] + N(alpha)-acetyl-L-methionine [cytoplasm] | several | - | - | -
r_4428: Phosphotyrosine transport via proton symport | H+ [extracellular] + O(4)-phospho-L-tyrosine [extracellular] <=> H+ [cytoplasm] + O(4)-phospho-L-tyrosine [cytoplasm] | several | - | - | -
r_4429: Ala-His transport via proton symport | H+ [extracellular] + Ala-His [extracellular] <=> H+ [cytoplasm] + Ala-His [cytoplasm] | several | - | DAL5 or PTR2 | -
r_4433: thymidine 3-monophosphate transport | thymidine 3'-monophosphate [extracellular] <=> thymidine 3'-monophosphate [cytoplasm] | several | - | - | -
r_4434: thymidine 5-monophosphate transport | thymidine 5'-monophosphate [extracellular] <=> thymidine 5'-monophosphate [cytoplasm] | several | - | - | -
r_4437: Gly-Glu transport via proton symport (extracellular to cytosol) | H+ [extracellular] + Gly-Glu [extracellular] <=> H+ [cytoplasm] + Gly-Glu [cytoplasm] | several | - | DAL5 or PTR2 | -
r_4443: 23cGMP transport via diffusion (extracellular to periplasm) | 2',3'-cyclic GMP [extracellular] <=> 2',3'-cyclic GMP [cytoplasm] | several | - | - | -
r_4444: D-Glycerate 2-phosphate transport in/out via proton symport | H+ [extracellular] + 2-phospho-D-glyceric acid [extracellular] <=> 2-phospho-D-glyceric acid [cytoplasm] + H+ [cytoplasm] | several | - | - | -
r_4445: 3-Phospho-D-glycerate transport in/out via proton symport | H+ [extracellular] + 3-phosphonato-D-glycerate(3-) [extracellular] <=> 3-phosphonato-D-glycerate(3-) [cytoplasm] + H+ [cytoplasm] | several | - | - | -
r_4446: D-glucose 1-phosphate transport via diffusion | D-glucose 1-phosphate [extracellular] <=> D-glucose 1-phosphate [cytoplasm] | several | - | - | -
r_4447: carbamoyl phosphate nuclear transport via diffusion | carbamoyl phosphate [extracellular] <=> carbamoyl phosphate [cytoplasm] | several | - | - | -
r_4448: Met-Ala transport via proton symport (extracellular to cytosol) | H+ [extracellular] + Met-Ala [extracellular] <=> H+ [cytoplasm] + Met-Ala [cytoplasm] | several | - | DAL5 or PTR2 | -
r_4450: O-Phospho-L-serine transport in via proton symport | H+ [extracellular] + 3-phospho-serine [extracellular] <=> 3-phospho-serine [cytoplasm] + H+ [cytoplasm] | several | - | - | -
r_4451: GMP transport via proton symport | H+ [extracellular] + GMP [extracellular] <=> GMP [cytoplasm] + H+ [cytoplasm] | several | - | - | -
r_4452: myo-inositol phosphate transport via diffusion (extracellular to periplasm) | myo-inositol hexakisphosphate [extracellular] <=> myo-inositol hexakisphosphate [cytoplasm] | several | - | - | -
r_4453: D-glucose 6-phosphate transport | D-glucose 6-phosphate [extracellular] <=> D-glucose 6-phosphate [cytoplasm] | several | - | - | -
r_4454: UMP transport | UMP [extracellular] <=> UMP [cytoplasm] | several | - | - | -
r_4455: Phosphoenolpyruvate transport in via proton symport | H+ [extracellular] + phosphoenolpyruvate [extracellular] <=> H+ [cytoplasm] + phosphoenolpyruvate [cytoplasm] | several | - | - | -
r_4456: Mannose 6-phosphate transport via diffusion (extracellular to periplasm) | D-mannose 6-phosphate [extracellular] <=> D-mannose 6-phosphate [cytoplasm] | several | - | - | -
r_4458: 6-Phospho-D-gluconate transport in/out via proton symport | H+ [extracellular] + 6-phospho-D-gluconate [extracellular] <=> 6-phospho-D-gluconate [cytoplasm] + H+ [cytoplasm] | several | - | - | -
r_4459: MAN1P transport in/out via proton symport | H+ [extracellular] + D-mannose 1-phosphate [extracellular] <=> D-mannose 1-phosphate [cytoplasm] + H+ [cytoplasm] | several | - | - | -
r_4460: Pyrophosphate transport in via proton symport | 2 H+ [extracellular] + diphosphate [extracellular] <=> diphosphate [cytoplasm] + 2 H+ [cytoplasm] | several | - | - | -
r_4461: Choline phosphate intracellular transport | choline phosphate [extracellular] <=> choline phosphate [cytoplasm] | several | - | - | -
r_4462: thiosulfate transport | thiosulfate [extracellular] <=> thiosulfate [cytoplasm] | several | - | - | -
r_4463: AMP transport in/out via proton symport | H+ [extracellular] + AMP [extracellular] <=> AMP [cytoplasm] + H+ [cytoplasm] | several | - | - | -
r_4464: 23cAMP transport via diffusion (extracellular to periplasm) | 2',3'-cyclic AMP [extracellular] <=> 2',3'-cyclic AMP [cytoplasm] | several | - | - | -
r_4465: Adenosine- 2'-Monophosphate transport in via proton symport | H+ [extracellular] + adenosine 2'-phosphate [extracellular] <=> adenosine 2'-phosphate [cytoplasm] + H+ [cytoplasm] | several | - | - | -
r_4466: CMP transport in/out via proton symport | H+ [extracellular] + CMP [extracellular] <=> CMP [cytoplasm] + H+ [cytoplasm] | several | - | - | -
r_4467: D-glucosamine transport via diffusion (extracellular to periplasm) | D-Glucosamine [extracellular] <=> D-Glucosamine [cytoplasm] | several | - | - | -
r_4470: Dihydroxyacetone transport via facilitated diffusion | glycerone [extracellular] <=> glycerone [cytoplasm] | several | - | - | -
r_4471: Ala-Leu transport via proton symport (extracellular to cytosol) | H+ [extracellular] + Ala-Leu [extracellular] <=> H+ [cytoplasm] + Ala-Leu [cytoplasm] | several | - | DAL5 or PTR2 | -
r_4473: L-alanylglycine transport via proton antiport | H+ [extracellular] + Ala-Gly [extracellular] <=> H+ [cytoplasm] + Ala-Gly [cytoplasm] | several | - | DAL5 or PTR2 | -
r_4475: N-acetyl-L-glutamate transport | N-acetyl-L-glutamate [extracellular] <=> N-acetyl-L-glutamate [cytoplasm] | several | - | - | -
r_4477: Lipoamide transport via proton symport | H+ [extracellular] + lipoamide [extracellular] <=> H+ [cytoplasm] + lipoamide [cytoplasm] | several | - | - | -
r_4478: L-methionine S-oxide transport via diffusion (extracellular) | L-Methionine S-oxide [extracellular] <=> L-Methionine S-oxide [cytoplasm] | several | - | - | -
r_4480: Cysteamine transport via proton antiport | H+ [extracellular] + cysteamine [extracellular] <=> H+ [cytoplasm] + cysteamine [cytoplasm] | several | - | - | -
r_4587: Ca(2+) transport | H+ [extracellular] + Ca(2+) [extracellular] <=> H+ [cytoplasm] + Ca(2+) [cytoplasm] | several | - | SMF1 | -
r_4588: chloride transport | chloride [extracellular] <=> chloride [cytoplasm] | several | - | BOR1 | -
r_4589: Cu2(+) transport | H+ [extracellular] + Cu2(+) [extracellular] <=> H+ [cytoplasm] + Cu2(+) [cytoplasm] | several | - | SMF1 | -
r_4590: Mn(2+) transport | H+ [extracellular] + Mn(2+) [extracellular] <=> H+ [cytoplasm] + Mn(2+) [cytoplasm] | several | - | ALR1 | -
r_4591: Zn(2+) transport | H+ [extracellular] + Zn(2+) [extracellular] <=> H+ [cytoplasm] + Zn(2+) [cytoplasm] | several | - | ZRT1 or ZRT2 | -
r_4592: Mg(2+) transport | H+ [extracellular] + Mg(2+) [extracellular] <=> H+ [cytoplasm] + Mg(2+) [cytoplasm] | several | - | HIP1 or ALR1 | -
r_4639: ethyl hexanoate transport | ethyl hexanoate [cytoplasm] <=> ethyl hexanoate [extracellular] | several | - | - | -
r_4640: ethyl octanoate transport | ethyl octanoate [cytoplasm] <=> ethyl octanoate [extracellular] | several | - | - | -
r_4641: ethyl butanoate transport | ethyl butanoate [cytoplasm] <=> ethyl butanoate [extracellular] | several | - | - | -
r_4642: hexyl acetate transport | hexyl acetate [cytoplasm] => hexyl acetate [extracellular] | several | - | - | -
r_4643: ethyl decanoate transport | ethyl decanoate [cytoplasm] => ethyl decanoate [extracellular] | several | - | - | -
r_4656: propanal transport, cytosol | propanal [cytoplasm] <=> propanal [extracellular] | several | - | - | -
r_4657: 1-propyl alcohol transport, cytosol | propanol [cytoplasm] <=> propanol [extracellular] | several | - | - | -
r_4665: methional transport, cytosol | methional [cytoplasm] <=> methional [extracellular] | several | - | - | -
r_4666: methionol transport, cytosol | methionol [cytoplasm] <=> methionol [extracellular] | several | - | - | -
r_4674: (4-hydroxyphenyl)acetaldehyde transport, cytosol | (4-hydroxyphenyl)acetaldehyde [cytoplasm] <=> (4-hydroxyphenyl)acetaldehyde [extracellular] | several | - | - | -
r_4675: tyrosol transport, cytosol | tyrosol [cytoplasm] <=> tyrosol [extracellular] | several | - | - | -
r_4688: tyrosyl acetate transport | tyrosyl acetate [cytoplasm] => tyrosyl acetate [extracellular] | several | - | - | -
r_4691: methionyl acetate transport | methionyl acetate [cytoplasm] => methionyl acetate [extracellular] | several | - | - | -
r_4694: propyl acetate transport | propyl acetate [cytoplasm] => propyl acetate [extracellular] | several | - | - | -
r_4726: ethyl-(2S)-lactate transport | ethyl (2S)-lactate [cytoplasm] <=> ethyl (2S)-lactate [extracellular] | several | - | - | -
r_4728: ethyl-(2R)-lactate transport | ethyl (2R)-lactate [cytoplasm] <=> ethyl (2R)-lactate [extracellular] | several | - | - | -
r_4730: diethyl-succinate transport | diethyl succinate [cytoplasm] <=> diethyl succinate [extracellular] | several | - | - | -
r_4732: monoethyl-succinate transport | monoethyl succinate [cytoplasm] <=> monoethyl succinate [extracellular] | several | - | - | -
r_4734: ethyl-benzoate transport | ethyl benzoate [cytoplasm] <=> ethyl benzoate [extracellular] | several | - | - | -
r_4736: ethyl-pyruvate transport | ethyl pyruvate [cytoplasm] <=> ethyl pyruvate [extracellular] | several | - | - | -
r_4738: benzyl-acetate transport | benzyl acetate [cytoplasm] <=> benzyl acetate [extracellular] | several | - | - | -
r_4740: ethyl-isobutyrate transport | ethyl isobutyrate [cytoplasm] <=> ethyl isobutyrate [extracellular] | several | - | - | -
r_4742: ethyl-2-methylbutyrate transport | ethyl 2-methylbutyrate [cytoplasm] <=> ethyl 2-methylbutyrate [extracellular] | several | - | - | -